Valine, leucine and isoleucine degradation in Neisseria cinerea
Subsystem of 483.11 (emmamglass/ProbioticsAndWomensHealth), a genome-scale metabolic model of Neisseria cinerea. It holds 12 reactions and 6 genes.
The model file names no subsystems; reactions are grouped by the subsystem or pathway that their identifiers have in BiGG, VMH, KEGG or MetaCyc, so a group may be only a fragment of its pathway.
Gene identifiers with a prefix, such as ncz:NCTC10294_01058, appear to be sequence matches in KEGG and can belong to other species.

- (2R)-3-hydroxy-2-methylpropanoate + NAD <=> (2S)-2-methyl-3-oxopropanoate + NADH + H+ in the cytosol. 3-Hydroxy-2-methylpropanoate:NAD+ oxidoreductase (EC 1.1.1.31, 1.1.1.35), encoded by ncz:NCTC10294_01058.
- Isovaleryl-CoA + FAD <=> Dimethylacryloyl-CoA + FADH2 in the cytosol. Isovaleryl-Coa Dehydrogenase (EC 1.3.8.4, 1.3.99.10, 1.3.99.3), encoded by bfw:B5J99_17300 or sphz:E3D81_05400.
- H2O + Dimethylacryloyl-CoA <=> 3-Hydroxyisovaleryl-CoA in the cytosol. Enoyl-Coa Hydratase, 3-Hydroxyisovaleryl-Coa Forming (EC 4.2.1.17), encoded by dex:HWD60_13890.
- Methacrylyl-CoA + H2O <=> (S)-3-Hydroxyisobutyryl-CoA in the cytosol. (S)-3-Hydroxyisobutyryl-CoA hydro-lyase (EC 4.2.1.17), encoded by dex:HWD60_13890.
- 2-methyl-3-hydroxy-butyryl-CoA <=> Tiglyl-CoA + H2O in the cytosol. Unsaturated Acyl-Coa Hydratase (EC 4.2.1.17), encoded by dex:HWD60_13890.
- 2-Oxoglutarate + L-Valine <=> L-Glutamate + 3-Methyl-2-oxobutanoate in the cytosol. Valine Transaminase (EC 2.6.1.42, 2.6.1.6), encoded by ncz:NCTC10294_00051.
- L-Isoleucine + 2-Oxoglutarate <=> L-Glutamate + 3MOP in the cytosol. Isoleucine Transaminase (EC 2.6.1.42), encoded by ncz:NCTC10294_00051.
- L-Leucine + 2-Oxoglutarate <=> L-Glutamate + 4MOP in the cytosol. BRANCHED-CHAINAMINOTRANSFERLEU-RXN (EC 2.6.1.42, 2.6.1.6, 2.6.1.67), encoded by ncz:NCTC10294_00051.
- 4MOP + TPP + H+ <=> 3-Methyl-1-hydroxybutyl-TPP + CO2 in the cytosol. 3-methyl-2-oxobutanoate dehydrogenase, 4-Methyl-2-oxopentanoate transforming (EC 1.2.4.4), encoded by sta:STHERM_c19760.
- 3MOP + TPP + H+ <=> 2-Methyl-1-hydroxybutyl-TPP + CO2 in the cytosol. 3-methyl-2-oxobutanoate dehydrogenase, 3-Methyl-2-oxopentanoate transforming (EC 1.2.4.4), encoded by sta:STHERM_c19760.
- TPP + H+ + 3-Methyl-2-oxobutanoate <=> CO2 + 2-Methyl-1-hydroxypropyl-TPP in the cytosol. 3-methyl-2-oxobutanoate dehydrogenase (EC 1.2.4.4), encoded by sta:STHERM_c19760.
- 2-Methyl-1-hydroxypropyl-TPP + Lipoamide <=> TPP + S-(2-Methylpropionyl)-dihydrolipoamide in the cytosol. 3-methyl-2-oxobutanoate dehydrogenase, 2-Methyl-1-hydroxypropyl-ThPP transforming (EC 1.2.4.4), encoded by sta:STHERM_c19760.

Genes: ncz:NCTC10294_01058, bfw:B5J99_17300, sphz:E3D81_05400, dex:HWD60_13890, sta:STHERM_c19760, ncz:NCTC10294_00051